1249652.3 (emmamglass/PATHGENN): genome-scale metabolic model of Ehrlichia chaffeensis str. Jax
File 1249652.3.sbml in the GitHub repository emmamglass/PATHGENN.

The model has 635 reactions, 744 metabolites and 282 genes. Metabolites by compartment: cytosol 691, extracellular 53.
The model file names no subsystems; reactions are grouped by the subsystem or pathway that their identifiers have in BiGG, VMH, KEGG or MetaCyc, so a group may be only a fragment of its pathway.

Subsystems (reactions, genes):
- Reactions with no subsystem: 72, 35
- Exchange and demand reactions: 54, 0
- Transport: 47, 0
- Purine metabolism: 46, 33
- Fatty acid biosynthesis: 37, 7
- Pyrimidine metabolism: 31, 23
- Metabolism of xenobiotics by cytochrome P450: 20, 2
- Ubiquinone and other terpenoid-quinone biosynthesis: 15, 8
- Arginine and proline metabolism: 14, 9
- Glycolysis / Gluconeogenesis: 14, 14
- Porphyrin and chlorophyll metabolism: 13, 13
- Fatty acid elongation: 13, 2
- Alanine, aspartate and glutamate metabolism: 12, 13
- Citrate cycle (TCA cycle): 12, 13
- Folate biosynthesis: 10, 6
- Pentose phosphate pathway: 10, 8
- Glycine, serine and threonine metabolism: 9, 11
- Terpenoid backbone biosynthesis: 9, 8
- Riboflavin metabolism: 8, 7
- Cysteine and methionine metabolism: 8, 6
- Lysine biosynthesis: 8, 9
- Pantothenate and CoA biosynthesis: 8, 7
- Valine, leucine and isoleucine degradation: 8, 4
- Nicotinate and nicotinamide metabolism: 8, 8
- Glycerophospholipid metabolism: 8, 9
- Vitamin B6 metabolism: 8, 5
- Nitrogen metabolism: 7, 7
- Thiamine metabolism: 7, 6
- Biotin metabolism: 6, 7
- One carbon pool by folate: 6, 7
- Glutathione metabolism: 5, 5
- Glyoxylate and dicarboxylate metabolism: 4, 5
- Phenylalanine metabolism: 4, 4
- Amino sugar and nucleotide sugar metabolism: 4, 2
- Methane metabolism: 4, 4
- Selenocompound metabolism: 4, 9
- Drug metabolism - cytochrome P450: 4, 2
- Pyruvate metabolism: 3, 3
- Fatty Acid Degradation: 3, 3
- beta-Alanine metabolism: 3, 3
- Benzoate degradation: 3, 3
- Phenylalanine, tyrosine and tryptophan biosynthesis: 3, 1
- Monoterpenoid biosynthesis: 3, 1
- Tyrosine metabolism: 3, 1
- Tryptophan metabolism: 2, 2
- Drug metabolism - other enzymes: 2, 3
- Glycerolipid metabolism: 2, 1
- Aminoacyl-tRNA biosynthesis: 2, 3
- Inositol phosphate metabolism: 2, 1
- Carbon fixation in photosynthetic organisms: 2, 2
- Fructose and mannose metabolism: 2, 2
- Naphthalene degradation: 2, 1
- archaetidylserine and archaetidylethanolamine biosynthesis: 2, 0
- pyoverdine I biosynthesis: 2, 0
- superpathway of seleno-compound metabolism: 1, 1
- Peptidoglycan biosynthesis: 1, 3
- molybdenum cofactor biosynthesis: 1, 2
- Styrene degradation: 1, 1
- Aminobenzoate degradation: 1, 1
- unsaturated, even numbered fatty acid beta-oxidation: 1, 1
- gallate degradation II: 1, 1
- D-Alanine metabolism: 1, 1
- pyruvate fermentation to acetate and lactate I: 1, 5
- Biosynthesis of unsaturated fatty acids: 1, 2
- Galactose metabolism: 1, 1
- Phenylpropanoid biosynthesis: 1, 1
- C5-Branched dibasic acid metabolism: 1, 2
- Lipopolysaccharide biosynthesis: 1, 1
- superpathway of cytosolic glycolysis (plants), pyruvate dehydrogenase and TCA cycle: 1, 4
- Steroid degradation: 1, 1
- Limonene and pinene degradation: 1, 1
- Streptomycin biosynthesis: 1, 1
- Histidine metabolism: 1, 1
- Chlorocyclohexane and chlorobenzene degradation: 1, 1
- Chloroalkane and chloroalkene degradation: 1, 1
- Retinol metabolism: 1, 1
- Lipoic acid metabolism: 1, 2
- Starch and sucrose metabolism: 1, 1
- Biosynthesis of ansamycins: 1, 1
- Butanoate metabolism: 1, 1
- Valine, leucine and isoleucine biosynthesis: 1, 0
- Carbon fixation pathways in prokaryotes: 1, 0
- nitrate reduction I (denitrification): 1, 0
- iron reduction and absorption: 1, 0
- L-lysine biosynthesis I: 1, 0
- thiosulfate oxidation II (via tetrathionate): 1, 0
- nitrite-dependent anaerobic methane oxidation: 1, 0
- oxalate degradation I: 1, 0
- Sulfur metabolism: 1, 0
- Pentose and glucuronate interconversions: 1, 0
- nitrate reduction II (assimilatory): 1, 0

Biomass reaction Biomass Reaction: 0.4 Protein biosynthesis + 0.15 RNA transcription + 0.05 DNA replication + 0.05 Lipid + 0.2 Cofactor Pool + 20 H2O + 20 ATP => Biomass + 20 ADP + 20 Phosphate